EMBL GEMs Bacillus pseudomycoides DSM 12442: Glutamate metabolism
Organism: Bacillus pseudomycoides DSM 12442
3 reactions and 3 genes.
The model file names no subsystems; reactions are grouped by the subsystem or pathway that their identifiers have in BiGG, VMH, KEGG or MetaCyc, so a group may be only a fragment of its pathway.

1. Glutamine synthetase, EC 6.3.1.2
   ATP + L-Glutamate + Ammonium => ADP + L-Glutamine + H+ + Phosphate  (cytosol)
   Genes: glnA [WP_003203448_1]

2. Glutaminase, EC 6.3.5.5
   L-Glutamine + H2O => L-Glutamate + Ammonium  (cytosol)
   Genes: glsA [WP_006093333_1]

3. Glutamate dehydrogenase  NAD, EC 1.4.1.4
   L-Glutamate + H2O + Nicotinamide adenine dinucleotide => 2-Oxoglutarate + H+ + Nicotinamide adenine dinucleotide - reduced + Ammonium  (cytosol)
   Genes: gudB [WP_003196304_1]

Genes: glnA, gudB, glsA